AGORA2 Escherichia coli KTE17: Alanine and aspartate metabolism
Organism: Escherichia coli KTE17
12 reactions and 17 genes.

- L-alanine ⇌ D-alanine in the cytosol. Alanine Racemase (EC 5.1.1.1), encoded by 1169336.3.236.peg or 1169336.3.1786.peg. Rhea 20252; KEGG R00401; MetaNetX MNXR95693.
- 2 D-alanine + ATP → ADP + D-Alanyl-D-alanine + H+ + phosphate in the cytosol. D-alanine--D-alanine ligase (EC 6.3.2.4), no gene assigned. MetaNetX MNXR614.
- D-alanine + FAD + H2O → FADH2 + Ammonium + Pyruvate in the cytosol. D-Amino acid dehydrogenase (EC 1.4.99.1), encoded by WE1_RS14175. MetaNetX MNXR82105.
- N-acetyl-L-aspartate(2-) + H2O → Acetate + L-aspartate in the cytosol. N-Acetyl-L-Aspartate Amidohydrolase (EC 3.5.1.15), encoded by WE1_RS11840. MetaNetX MNXR101806.
- L-aspartate + ATP + L-citrulline → AMP + N(omega)-(L-Arginino)succinate + H+ + Diphosphate in the cytosol. Argininosuccinate Synthase (EC 6.3.4.5), encoded by 1169336.3.3782_23.peg. Rhea 10935; KEGG R01954; MetaNetX MNXR95949.
- N(omega)-(L-Arginino)succinate ⇌ L-arginine + Fumarate in the cytosol. Argininosuccinate Lyase (EC 4.3.2.1), encoded by 1169336.3.1685_25.peg or 1169336.3.4612_26.peg. Rhea 24023; KEGG R01086; MetaNetX MNXR95948.
- L-aspartate + ATP + L-glutamine + H2O → AMP + L-asparagine + L-glutamate + H+ + Diphosphate in the cytosol. Asparagine Synthase (Glutamine-Hydrolysing) (EC 6.3.5.4), encoded by 1169336.3.1245_11.peg. Rhea 12231; KEGG R00578; MetaNetX MNXR96059.
- L-aspartate + ATP + Ammonium ⇌ ADP + L-asparagine + H+ + phosphate in the cytosol. L Aspartate ammonia ligase ADP forming, encoded by WE1_RS05495. MetaNetX MNXR93660.
- L-asparagine + H2O → L-aspartate + Ammonium in the cytosol. L-Asparagine Amidohydrolase / Cyanoamino Acid Metabolism / Nitrogen Metabolism Ec:3.5.1.1 Ec:3.5.1.38, encoded by 1169336.3.2279_16.peg or 1169336.3.3531_15.peg. MetaNetX MNXR81754.
- L-aspartate + ATP + Ammonium → AMP + L-asparagine + H+ + Diphosphate in the cytosol. asparagine synthetase (EC 6.3.1.1), encoded by 1169336.3.4380.peg. MetaNetX MNXR81756.
- L-aspartate → Fumarate + Ammonium in the cytosol. L-aspartase (EC 4.3.1.1), encoded by WE1_RS20980 or WP_000069437.1. Rhea 16604; KEGG R00490; MetaNetX MNXR96099.
- 2-Oxoglutarate + L-aspartate ⇌ L-glutamate + Oxaloacetate in the cytosol. Aspartate Transaminase (EC 2.6.1.1), encoded by 1169336.3.1494.peg or 1169336.3.1993.peg or 1169336.3.560.peg. Rhea 21827; KEGG R00355; MetaNetX MNXR96079.

Genes: 1169336.3.236.peg, 1169336.3.1786.peg, 1169336.3.1685_25.peg, 1169336.3.4612_26.peg, 1169336.3.3782_23.peg, 1169336.3.1245_11.peg, 1169336.3.4380.peg, WE1_RS05495, WE1_RS20980, WP_000069437.1, 1169336.3.1494.peg, 1169336.3.1993.peg, 1169336.3.560.peg, WE1_RS14175, WE1_RS11840, 1169336.3.2279_16.peg, 1169336.3.3531_15.peg